D-Glutamine and D-glutamate metabolism in Lentilactobacillus parafarraginis F0439
Subsystem of Lactobacillus parafarraginis F0439 (Tjmoutinho/Lactobacillus), a genome-scale metabolic model of Lentilactobacillus parafarraginis F0439. It holds 3 reactions and 4 genes.
The model file names no subsystems; reactions are grouped by the subsystem or pathway that their identifiers have in BiGG, VMH, KEGG or MetaCyc, so a group may be only a fragment of its pathway.

1. glutamate racemase, EC 5.1.1.3
   L-Glutamate ⇌ D-Glutamate  (cytosol)
   Genes: (797515_._3_._peg_._1817 or 797515_._3_._peg_._2520) or 797515_._3_._peg_._1278

2. UDP-N-acetylmuramoyl-L-alanine:D-glutamate ligase(ADP-forming), EC 6.3.2.9
   ATP + D-Glutamate + UDP-N-acetylmuramoyl-L-alanine → ADP + Phosphate + H+ + UDP-N-acetylmuramoyl-L-alanyl-D-glutamate  (cytosol)
   Genes: 797515_._3_._peg_._363

3. UDP-N-acetylmuramate:L-alanine ligase (ADP-forming), EC 6.3.2.8
   ATP + L-Alanine + UDP-MurNAc → ADP + Phosphate + H+ + UDP-N-acetylmuramoyl-L-alanine  (cytosol)